AGORA2 Eubacterium hallii DSM 3353: Tyrosine metabolism
Organism: Eubacterium hallii DSM 3353
6 reactions and 10 genes.

reaction | equation | compartment | EC | gene rule | PMID
2IMZS: 2-iminoacetate synthase | S-Adenosyl-L-methionine + Nicotinamide adenine dinucleotide phosphate - reduced + L-tyrosine <-> 5-Deoxyadenosine + proton + Iminoglycine + L-methionine + Nicotinamide adenine dinucleotide phosphate + p-Cresol | cytosol | - | 411469.3.1228.peg | -
PACCOAL2r: phenylacetate-CoA ligase (hydroxyphenylacetate) | 4-hydroxyphenylacetate + ATP + Coenzyme A <-> AMP + 4-Hydroxyphenylacetyl-CoA + Diphosphate | cytosol | 6.2.1.- | - | -
IOR3: indolepyruvate ferredoxin oxidoreductase (hydroxyphenylpyvurate) | 3-(4-hydroxyphenyl)pyruvate + Coenzyme A + Oxidized ferredoxin + proton <-> Carbon dioxide + Reduced ferredoxin + 4-Hydroxyphenylacetyl-CoA | cytosol | 1.2.7.8 | - | -
PPND: prephenate dehydrogenase | Nicotinamide adenine dinucleotide + Prephenate -> 3-(4-hydroxyphenyl)pyruvate + Carbon dioxide + Nicotinamide adenine dinucleotide - reduced | cytosol | 1.3.1.12 | 411469.3.2402_15.peg | -
TYRTA: Tyrosine Transaminase | 2-Oxoglutarate + L-tyrosine <-> 3-(4-hydroxyphenyl)pyruvate + L-glutamate | cytosol | 2.6.1.1, 2.6.1.5, 2.6.1.57, 2.6.1.9 | 411469.3.1031_16_21.peg or 411469.3.1031_16_21.peg or 411469.3.1652_21.peg or 411469.3.1653_21.peg or 411469.3.1806_20.peg or 411469.3.1971_21.peg or 411469.3.742_16_21.peg or 411469.3.742_16_21.peg or 411469.3.997_21.peg | -
PPND2: PrephenateNADP+ oxidoreductase(decarboxylating) | Nicotinamide adenine dinucleotide phosphate + Prephenate -> 3-(4-hydroxyphenyl)pyruvate + Carbon dioxide + Nicotinamide adenine dinucleotide phosphate - reduced | cytosol | 1.3.1.13 | 411469.3.peg.2402 | -

Genes: 411469.3.1228.peg, 411469.3.2402_15.peg, 411469.3.peg.2402, 411469.3.1031_16_21.peg, 411469.3.1652_21.peg, 411469.3.1653_21.peg, 411469.3.1806_20.peg, 411469.3.1971_21.peg, 411469.3.742_16_21.peg, 411469.3.997_21.peg